# De Novo Triacylglycerol Biosynthesis TG(24:1(15Z)/18:3(9Z,12Z,15Z)/20:5(5Z,8Z,11Z,14Z,17Z)) (SMP0024060, PW024935)

Organism: Homo sapiens
Category: Metabolic

## Description
A triglyceride (TG, triacylglycerol, TAG, or triacylglyceride) is an ester derived from glycerol and three fatty acids. Triglycerides are the main constituents of body fat in humans and other animals, as well as vegetable fat. They are also present in the blood to enable the bidirectional transference of adipose fat and blood glucose from the liver, and are a major component of human skin oils. (Wikipedia) De novo biosynthesis of triglycerides is also known as the phosphatidic acid pathway, and it is mainly associated with the liver and adipose tissue. All membrane-localized enzymes are coloured dark green in the image. First, dihydroxyacetone phosphate (or glycerone phosphate) from glycolysis is used by the cytosolic enzyme glycerol-3-phosphate dehydrogenase [NAD(+)] to synthesize sn-glycerol 3-phosphate. Second, the mitochondrial outer membrane enzyme glycerol-3-phosphate acyltransferase esterifies an acyl-group to the sn-1 position of sn-glycerol 3-phosphate to form 1-acyl-sn-glycerol 3-phosphate (lysophosphatidic acid or LPA). The next three steps are localized to the endoplasmic reticulum membrane. The enzyme 1-acyl-sn-glycerol-3-phosphate acyltransferase converts LPA into phosphatidic acid (1,2-diacyl-sn-glycerol 3-phosphate) by esterifying an acyl-group to the sn-2 position of the glycerol backbone. Next, magnesium-dependent phosphatidate phosphatase catalyzes the conversion of phosphatidic acid into diacylglycerol. Last, the enzyme diacylglycerol O-acyltransferase synthesizes triacylglycerol from diacylglycerol and a fatty acyl-CoA.

## Reactions
1. NADH + Dihydroxyacetone phosphate + Hydrogen Ion => NAD + Glycerol 3-phosphate; catalysed by Glycerol-3-phosphate dehydrogenase [NAD(+)], cytoplasmic (GPD1)
2. Nervonoyl-CoA + Glycerol 3-phosphate => Coenzyme A + LPA(24:1(15Z)/0:0); catalysed by Glycerol-3-phosphate acyltransferase 1, mitochondrial (GPAM)
3. alpha-Linolenoyl-CoA + LPA(24:1(15Z)/0:0) => Coenzyme A + PA(24:1(15Z)/18:3(9Z,12Z,15Z)); catalysed by 1-acyl-sn-glycerol-3-phosphate acyltransferase alpha (AGPAT1)
4. PA(24:1(15Z)/18:3(9Z,12Z,15Z)) + Water => DG(24:1(15Z)/18:3(9Z,12Z,15Z)/0:0) + Phosphate; catalysed by Phosphatidate phosphatase LPIN1 (LPIN1)
5. Eicosapentaenoyl-CoA + DG(24:1(15Z)/18:3(9Z,12Z,15Z)/0:0) => Coenzyme A + TG(24:1(15Z)/18:3(9Z,12Z,15Z)/20:5(5Z,8Z,11Z,14Z,17Z)); catalysed by Diacylglycerol O-acyltransferase 1 (DGAT1)

## Linked pathways
Glycolysis via Dihydroxyacetone phosphate

## Proteins
Glycerol-3-phosphate acyltransferase 1, mitochondrial (GPAM, Q9HCL2); Glycerol-3-phosphate dehydrogenase [NAD(+)], cytoplasmic (GPD1, P21695); 1-acyl-sn-glycerol-3-phosphate acyltransferase alpha (AGPAT1, Q99943); Diacylglycerol O-acyltransferase 1 (DGAT1, O75907); Phosphatidate phosphatase LPIN1 (LPIN1, Q14693)

## Metabolites
Coenzyme A; DG(24:1(15Z)/18:3(9Z,12Z,15Z)/0:0); Dihydroxyacetone phosphate; Eicosapentaenoyl-CoA; Glycerol 3-phosphate; Hydrogen Ion; LPA(24:1(15Z)/0:0); NAD; NADH; Nervonoyl-CoA; PA(24:1(15Z)/18:3(9Z,12Z,15Z)); Phosphate; TG(24:1(15Z)/18:3(9Z,12Z,15Z)/20:5(5Z,8Z,11Z,14Z,17Z)); Water; alpha-Linolenoyl-CoA

## References
PMID 18238778, PMID 21873652, PMID 16214399, PMID 8944226, PMID 24549054, PMID 7772607, PMID 14702039, PMID 17974005